Pathway: Nitrogen cycle - Paenibacillus aurantius
KEGG pathway paun01310
Organism: Paenibacillus aurantius (Prokaryotes > Bacteria > Bacilli > Paenibacillus)
Genes are placed on KEGG's reference pathway by orthology. The organism may not use every step.
Class: Pathway map

This map is essentially the same as map00910 Nitrogen metabolism, but an emphasis here is how chemical compounds are transformed as a biogeochemical cycle and how different microorganisms are involved in specific transformation processes represented by KEGG module M numbers. They include: nitrogen fixation of converting atmospheric nitrogen to ammonia by diazotrophs, such as Rhizobium and Klebsiella, nitrification or oxidation of ammonia to nitrite and nitrate by denitrifying bacteria, such as Nitrosospira, denitrification or reduction of nitrate ultimately to molecular nitrogen by denitrifying bacteria, such as Pseudomonas, dissimilatory nitrate reduction from nitrate to ammonia by many bacteria including Enterobacteria, and annamox or anaerobic ammonium oxidation for conversion of nitrite and ammonium ion directly to molecular nitrogen by certain Planctomycetota. In the nitrogen cycle, eukaryotes are involved only in the energy-consuming assimilatory nitrate reduction. More details of organism groups responsible for each transformation step can be viewed from Taxonomy mapping.

## Assimilatory nitrate reduction, nitrate => ammonia (module M00531, complete in this genome)
1) Nitrate => Nitrite. Nitrite + Acceptor + H2O <=> Nitrate + Reduced acceptor (R00798, EC 1.7.99.-). Catalysed by assimilatory nitrate reductase catalytic subunit: MJA45_07165.
2) Nitrite => Ammonia. Ammonia + 2 H2O + 6 Oxidized ferredoxin <=> Nitrite + 6 Reduced ferredoxin + 6 H+ (R00790, EC 1.7.7.1). Catalysed by ferredoxin-nitrite reductase: MJA45_00695. Alternatively: Ammonia + 3 NAD+ + 2 H2O <=> Nitrite + 3 NADH + 3 H+ (R00787, EC 1.7.1.4). Catalysed by nitrite reductase [NAD(P)H] small subunit: nirD (MJA45_07175); nitrite reductase [NAD(P)H] large subunit: nirB (MJA45_07170). Alternatively: Ammonia + 3 NADP+ + 2 H2O <=> Nitrite + 3 NADPH + 3 H+ (R00789, EC 1.7.1.4). Catalysed by nitrite reductase [NAD(P)H] small subunit: nirD; nitrite reductase [NAD(P)H] large subunit: nirB.

## Modules complete in this genome
- Assimilatory nitrate reduction, nitrate => ammonia (M00531)
